Ubiquinone and other terpenoid-quinone biosynthesis in Pyrococcus yayanosii (strain CH1 / JCM 16557)
Subsystem of Path2Models BMID000000140707, a genome-scale metabolic model of Pyrococcus yayanosii (strain CH1 / JCM 16557). It holds 5 reactions and 6 genes.
The model assigns no subsystems; reactions are grouped by the KEGG pathway of their KEGG reaction, so a group may be only a fragment of its pathway. Arrows are two-way because the pipeline did not curate directions.

- H(+) + 4-Hydroxy-3-polyprenylbenzoate <-> CO(2) + 2-Polyprenylphenol in the intracellular. 4-hydroxy-3-polyprenylbenzoate carboxy-lyase (EC 4.1.1.-), encoded by PYCH_RS04610. KEGG R04985.
- H(+) + 4-hydroxy-3-octaprenylbenzoate <-> CO(2) + 2-octaprenylphenol in the intracellular. 3-octaprenyl-4-hydroxybenzoate carboxy-lyase (EC 4.1.1.-), encoded by PYCH_RS04610. KEGG R04986.
- 2-oxoglutarate + L-tyrosine zwitterion <-> 3-(4-hydroxyphenyl)pyruvate + L-glutamate in the intracellular. L-tyrosine:2-oxoglutarate aminotransferase (EC 2.6.1.1, 2.6.1.5, 2.6.1.57, 2.6.1.9), encoded by PYCH_RS01370 or PYCH_RS03940. KEGG R00734.
- H(+) + diphosphate(3-) + 4-Hydroxy-3-polyprenylbenzoate <-> 4-hydroxybenzoate + all-trans-Polyprenyl diphosphate in the intracellular. Polyisopentenylpyrolinate:4-hydroxybenzoate nonaprenyltransferase (EC 2.5.1.-, 2.5.1.39), encoded by PYCH_RS00270 or PYCH_RS04310. KEGG R05000.
- 4-hydroxybenzoate + all-trans-Octaprenyl diphosphate <-> diphosphate(3-) + 4-hydroxy-3-octaprenylbenzoate in the intracellular. all-trans-octaprenyl-diphosphate:4-hydroxybenzoate 3-octaprenyltransferase (EC 2.5.1.-, 2.5.1.39), encoded by PYCH_RS00270 or PYCH_RS04310 or MetaCyc_GHZ0_900_MONOMER. KEGG R05615.

Genes: PYCH_RS04610, PYCH_RS00270, PYCH_RS04310, MetaCyc_GHZ0_900_MONOMER, PYCH_RS01370, PYCH_RS03940